Transport, extracellular in Bacillus atrophaeus ATCC 49822 1 (part 2 of 2)
Subsystem of AGORA2 Bacillus atrophaeus ATCC 49822 1, a genome-scale metabolic model of Bacillus atrophaeus ATCC 49822 1, version 2.01. It holds 216 reactions and 198 genes.

- ATP [cytosol] + Glycylphenylalanine [extracellular space] + H2O [cytosol] → ADP [cytosol] + Glycylphenylalanine [cytosol] + H+ [cytosol] + phosphate [cytosol]. Glycyl-L-phenylalanine transport via ABC system, encoded by (g.3133.peg.2786 or g.3133.peg.2556 or g.3133.peg.1223) or (g.3133.peg.1268 or g.3133.peg.2645 or g.3133.peg.2226) or (g.3133.peg.2557 or g.3133.peg.2412 or g.3133.peg.2891 or g.3133.peg.1901) or (g.3133.peg.2490 or g.3133.peg.2926 or g.3133.peg.1431).
- ATP [cytosol] + Glycylproline [extracellular space] + H2O [cytosol] → ADP [cytosol] + Glycylproline [cytosol] + H+ [cytosol] + phosphate [cytosol]. Glycyl-L-proline transport via ABC system, encoded by (g.3133.peg.2556 or g.3133.peg.2786 or g.3133.peg.1223) or (g.3133.peg.1268 or g.3133.peg.2645 or g.3133.peg.2226) or (g.3133.peg.1901 or g.3133.peg.2891 or g.3133.peg.2412 or g.3133.peg.2557) or (g.3133.peg.2490 or g.3133.peg.2926 or g.3133.peg.1431).
- ATP [cytosol] + Glycyl-L-tyrosine [extracellular space] + H2O [cytosol] → ADP [cytosol] + Glycyl-L-tyrosine [cytosol] + H+ [cytosol] + phosphate [cytosol]. Glycyl-L-tyrosine transport via ABC system, encoded by (g.3133.peg.2786 or g.3133.peg.2556 or g.3133.peg.1223) or (g.3133.peg.2226 or g.3133.peg.2645 or g.3133.peg.1268) or (g.3133.peg.2412 or g.3133.peg.2557 or g.3133.peg.2891 or g.3133.peg.1901) or (g.3133.peg.1431 or g.3133.peg.2926 or g.3133.peg.2490).
- Glycine [extracellular space] + H+ [extracellular space] ⇌ Glycine [cytosol] + H+ [cytosol]. Glycine Reversible Transport via Proton Symport, encoded by 743710.3.1272_7.peg or 743710.3.552_7.peg.
- Glycine [extracellular space] + Sodium [extracellular space] ⇌ Glycine [cytosol] + Sodium [cytosol]. glycine reversible transport via sodium symport, encoded by g.3133.peg.3842.
- Guanine [extracellular space] + H+ [extracellular space] → Guanine [cytosol] + H+ [cytosol]. guanine transport in via proton symport, no gene assigned.
- H2O [extracellular space] ⇌ H2O [cytosol]. H2O Transport via Diffusion, no gene assigned.
- ATP [cytosol] + H2O [cytosol] + Protoheme [extracellular space] → ADP [cytosol] + H+ [cytosol] + Protoheme [cytosol] + phosphate [cytosol]. Heme transport via ABC system (EC 3.6.3.41), encoded by g.3133.peg.2449 and (g.3133.peg.2093 or g.3133.peg.2706) and (g.3133.peg.2321 or g.3133.peg.2474).
- ATP [cytosol] + H2O [cytosol] + hexanesulfonate [extracellular space] → ADP [cytosol] + H+ [cytosol] + hexanesulfonate [cytosol] + phosphate [cytosol]. hexanesulfonate transport via ABC system, encoded by g.3133.peg.3676 and g.3133.peg.3296 and g.3133.peg.3814.
- ATP [cytosol] + H2O [cytosol] + Hg2+ [cytosol] → ADP [cytosol] + H+ [cytosol] + Hg2+ [extracellular space] + phosphate [cytosol]. Mercury (Hg+2) ABC transporter, encoded by g.3133.peg.2006 or g.3133.peg.2167 or g.3133.peg.1557.
- 4-Amino-5-hydroxymethyl-2-methylpyrimidine [extracellular space] + ATP [cytosol] + H2O [cytosol] → 4-Amino-5-hydroxymethyl-2-methylpyrimidine [cytosol] + ADP [cytosol] + H+ [cytosol] + phosphate [cytosol]. Hydroxymethylpyrimidine transport via ABC, encoded by 743710.3.2364_28.peg or 743710.3.2365_29.peg or 743710.3.2366_26.peg.
- Hypoxanthine [extracellular space] → Hypoxanthine [cytosol]. Hypoxanthine transport irreversible, encoded by g.3133.peg.3946.
- H+ [extracellular space] + L-isoleucine [extracellular space] ⇌ H+ [cytosol] + L-isoleucine [cytosol]. L-isoleucine reversible transport via proton symport, encoded by g.3133.peg.3135.
- L-isoleucine [extracellular space] + Sodium [extracellular space] → L-isoleucine [cytosol] + Sodium [cytosol]. Transport of L-Isoleucine  via Sodium Symport, encoded by 743710.3.3823_27.peg.
- H+ [extracellular space] + myo-inositol [extracellular space] ⇌ H+ [cytosol] + myo-inositol [cytosol]. Transport of Inositol via Proton Symport (EC 2.6.1.42), encoded by (g.3133.peg.2662 or g.3133.peg.4247 or g.3133.peg.376) or g.3133.peg.403.
- H+ [extracellular space] + Inosine [extracellular space] ⇌ H+ [cytosol] + Inosine [cytosol]. Inosine Transport in via Proton Symport, Reversible, encoded by g.3133.peg.1590 or g.3133.peg.724 or g.3133.peg.892.
- ATP [cytosol] + H2O [cytosol] + Isethionic acid [extracellular space] → ADP [cytosol] + H+ [cytosol] + Isethionic acid [cytosol] + phosphate [cytosol]. isethionate transport via ABC system, encoded by g.3133.peg.3814 and g.3133.peg.3296 and g.3133.peg.3676.
- Isoniazid [extracellular space] ⇌ Isoniazid [cytosol]. Isoniazid permease, no gene assigned.
- H+ [extracellular space] + Lactulose [extracellular space] ⇌ H+ [cytosol] + Lactulose [cytosol]. Lactulose transport via proton symport, no gene assigned.
- ATP [cytosol] + H2O [cytosol] + Lactose [extracellular space] → ADP [cytosol] + H+ [cytosol] + Lactose [cytosol] + phosphate [cytosol]. lactose transport via ABC system (import), encoded by g.3133.peg.2042 and g.3133.peg.2570 and g.3133.peg.2159.
- L-cysteate(1-) [extracellular space] + ATP [cytosol] + H2O [cytosol] → L-cysteate(1-) [cytosol] + ADP [cytosol] + H+ [cytosol] + phosphate [cytosol]. L-cysteate transport via ABC system, encoded by g.3133.peg.3814 and g.3133.peg.3676 and g.3133.peg.3296.
- H+ [extracellular space] + L-leucine [extracellular space] ⇌ H+ [cytosol] + L-leucine [cytosol]. L-leucine reversible transport via proton symport, encoded by g.3133.peg.3135.
- L-leucine [extracellular space] + Sodium [extracellular space] → L-leucine [cytosol] + Sodium [cytosol]. Transport of L-Leucine via Sodium Symport, encoded by 743710.3.3823_27.peg.
- H+ [extracellular space] + L-lysine [cytosol] → H+ [cytosol] + L-lysine [extracellular space]. L-lysine transport out via proton antiport (cytoplasm to extracellular), encoded by g.3133.peg.2978.
- ATP [cytosol] + H2O [cytosol] + Maltohexaose [extracellular space] → ADP [cytosol] + H+ [cytosol] + Maltohexaose [cytosol] + phosphate [cytosol]. maltohexaose transport via ABC system, encoded by g.3133.peg.2190.
- ATP [cytosol] + H2O [cytosol] + maltotriose [extracellular space] → ADP [cytosol] + H+ [cytosol] + maltotriose [cytosol] + phosphate [cytosol]. Maltotriose transport via ABC system (EC 3.6.3), encoded by g.3133.peg.2190 and unknown genes.
- ATP [cytosol] + H2O [cytosol] + Maltose [extracellular space] → ADP [cytosol] + H+ [cytosol] + Maltose [cytosol] + phosphate [cytosol]. maltose transport via ABC system (EC 3.6.3.19), encoded by g.3133.peg.2190 or (g.3133.peg.949 or g.3133.peg.798) or (g.3133.peg.2042 and g.3133.peg.2570 and g.3133.peg.2159).
- Maltose [extracellular space] + Phosphoenolpyruvate [cytosol] → Maltose 6-phosphate [cytosol] + Pyruvate [cytosol]. maltose transport via PEP:Pyr PTS, encoded by g.3133.peg.3164 and g.3133.peg.1555 and g.3133.peg.1678 and g.3133.peg.3164.
- ATP [cytosol] + H2O [cytosol] + mannotriose (beta-1,4) [extracellular space] → ADP [cytosol] + H+ [cytosol] + mannotriose (beta-1,4) [cytosol] + phosphate [cytosol]. mannotriose transport via ABC transporter, no gene assigned.
- D-Mannose [extracellular space] + Phosphoenolpyruvate [cytosol] → D-Mannose 6-phosphate [cytosol] + Pyruvate [cytosol]. D-mannose transport via PEP:Pyr PTS, encoded by g.3133.peg.2630 and g.3133.peg.1555 and g.3133.peg.2630 and g.3133.peg.1678 and g.3133.peg.2630.
- H+ [extracellular space] + D-Mannose [extracellular space] ⇌ H+ [cytosol] + D-Mannose [cytosol]. D-mannose transport in via proton symport reversible, encoded by g.3133.peg.2919.
- ATP [cytosol] + H2O [cytosol] + L-methionyl-L-alanine [extracellular space] → ADP [cytosol] + H+ [cytosol] + L-methionyl-L-alanine [cytosol] + phosphate [cytosol]. L-methionyl-L-alanine transport via ABC system, encoded by (g.3133.peg.2556 or g.3133.peg.2786 or g.3133.peg.1223) or (g.3133.peg.2226 or g.3133.peg.2645 or g.3133.peg.1268) or (g.3133.peg.2557 or g.3133.peg.2412 or g.3133.peg.1901 or g.3133.peg.2891) or (g.3133.peg.1431 or g.3133.peg.2926 or g.3133.peg.2490).
- ATP [cytosol] + H2O [cytosol] + D-Methionine [extracellular space] → ADP [cytosol] + H+ [cytosol] + D-Methionine [cytosol] + phosphate [cytosol]. D-methionine transport via ABC system, encoded by (g.3133.peg.3911 or g.3133.peg.588) and g.3133.peg.900 and unknown gene.
- ATP [cytosol] + H2O [cytosol] + L-Methionine Sulfoxide [extracellular space] → ADP [cytosol] + H+ [cytosol] + L-Methionine Sulfoxide [cytosol] + phosphate [cytosol]. L-methionine S-oxide transport via ABC system, encoded by (g.3133.peg.588 or g.3133.peg.3911) and g.3133.peg.900 and unknown gene.
- ATP [cytosol] + H2O [cytosol] + L-methionine-R-sulfoxide [extracellular space] → ADP [cytosol] + H+ [cytosol] + L-methionine-R-sulfoxide [cytosol] + phosphate [cytosol]. L-methionine R-oxide transport via ABC system, encoded by g.3133.peg.900 and (g.3133.peg.3911 or g.3133.peg.588) and unknown gene.
- ATP [cytosol] + H2O [cytosol] + L-methionine [extracellular space] → ADP [cytosol] + H+ [cytosol] + L-methionine [cytosol] + phosphate [cytosol]. L-methionine transport via ABC system, encoded by 743710.3.150_23.peg or 743710.3.151_24.peg or 743710.3.152_25.peg or 743710.3.3220_23.peg or 743710.3.3726_23.peg or 743710.3.480_25.peg.
- H+ [extracellular space] + L-methionine [extracellular space] ⇌ H+ [cytosol] + L-methionine [cytosol]. L-methionine reversible transport via proton symport, encoded by 743710.3.2834.peg.
- Menaquinone 8 [cytosol] ⇌ Menaquinone 8 [extracellular space]. Menaquinone Secretion/ Uptake (Menaquinone 8), no gene assigned.
- D-Mannitol [extracellular space] + Phosphoenolpyruvate [cytosol] → D-Mannitol 1-phosphate [cytosol] + Pyruvate [cytosol]. mannitol transport via PEP:Pyr PTS, encoded by g.3133.peg.2287 and g.3133.peg.2287 and g.3133.peg.1555 and g.3133.peg.2721 and g.3133.peg.1678.
- ATP [cytosol] + H2O [cytosol] + Mn2+ [extracellular space] → ADP [cytosol] + H+ [cytosol] + Mn2+ [cytosol] + phosphate [cytosol]. manganese transport via ABC system (EC 3.6.3.35), encoded by g.3133.peg.2250 and g.3133.peg.2075 and g.3133.peg.2295 and g.3133.peg.2434.
- H+ [extracellular space] + Mn2+ [extracellular space] → H+ [cytosol] + Mn2+ [cytosol]. manganese transport in via proton symport, encoded by g.3133.peg.2384.
- ATP [cytosol] + H2O [cytosol] + Molybdate [extracellular space] → ADP [cytosol] + H+ [cytosol] + Molybdate [cytosol] + phosphate [cytosol]. molybdate transport via ABC system (EC 3.6.3.29), encoded by g.3133.peg.4176.
- ATP [cytosol] + H2O [cytosol] + 3-(n-Morpholino)Propanesulfonic Acid [extracellular space] → ADP [cytosol] + H+ [cytosol] + 3-(n-Morpholino)Propanesulfonic Acid [cytosol] + phosphate [cytosol]. MOPS transport via ABC system, encoded by g.3133.peg.3814 and g.3133.peg.3676 and g.3133.peg.3296.
- ATP [cytosol] + H2O [cytosol] + methanesulfonate [extracellular space] → ADP [cytosol] + H+ [cytosol] + methanesulfonate [cytosol] + phosphate [cytosol]. methanesulfonate transport via ABC system (periplasm), encoded by g.3133.peg.3814 and g.3133.peg.3296 and g.3133.peg.3676.
- H+ [cytosol] + Nicotinate [cytosol] ⇌ H+ [extracellular space] + Nicotinate [extracellular space]. Nicotinic acid transport by proton symport reversible, no gene assigned.
- H+ [extracellular space] + Sodium [cytosol] → H+ [cytosol] + Sodium [extracellular space]. sodium transport out via proton antiport, encoded by (g.3133.peg.2401 and unknown genes and g.3133.peg.2038 and unknown genes or (g.3133.peg.2009 or g.3133.peg.2957 or g.3133.peg.3401) or ((g.3133.peg.3401 or g.3133.peg.2009 or g.3133.peg.2957) and g.3133.peg.3840).
- Ammonium [extracellular space] ⇌ Ammonium [cytosol]. Transport of Ammonium ion (EC 3.2.1.18), no gene assigned.
- H+ [extracellular space] + Nitrate [extracellular space] → H+ [cytosol] + Nitrate [cytosol]. nitrate transport in via proton symport, encoded by g.3133.peg.2830 or g.3133.peg.4195.
- Nitrite [cytosol] + Nitrate [extracellular space] → Nitrite [extracellular space] + Nitrate [cytosol]. nitrate transport in via nitrite antiport, encoded by 743710.3.2858_9.peg or 743710.3.888_9.peg.
- O2 [extracellular space] ⇌ O2 [cytosol]. O2 Transport (Diffusion), no gene assigned.
- H+ [extracellular space] + octadecanoate (n-C18:0) [extracellular space] → H+ [cytosol] + octadecanoate (n-C18:0) [cytosol]. Octadecanoate transport via proton symport, no gene assigned.
- oxalate(2-) [cytosol] → oxalate(2-) [extracellular space]. Oxalate secretion by diffusion, no gene assigned.
- ATP [cytosol] + H2O [cytosol] + Lead [cytosol] → ADP [cytosol] + H+ [cytosol] + Lead [extracellular space] + phosphate [cytosol]. Lead (Pb+2) ABC transporter, encoded by g.3133.peg.2167 or g.3133.peg.2006 or g.3133.peg.1557.
- Pimelate [extracellular space] ⇌ Pimelate [cytosol]. pimelate transport via diffusion, reversible, no gene assigned.
- ATP [cytosol] + H2O [cytosol] + phosphate [extracellular space] → ADP [cytosol] + H+ [cytosol] + 2 phosphate [cytosol]. phosphate transport via ABC system (EC 3.6.3.27), encoded by g.3133.peg.41 and (g.3133.peg.278 or g.3133.peg.516) and g.3133.peg.406 and g.3133.peg.866.
- H+ [extracellular space] + phosphate [extracellular space] → H+ [cytosol] + phosphate [cytosol]. PIt6b irreversible, encoded by g.3133.peg.1425.
- 3 Sodium [extracellular space] + phosphate [extracellular space] → 3 Sodium [cytosol] + phosphate [cytosol]. PIt7ir, encoded by g.3133.peg.625.
- Sodium [extracellular space] + (R)-Pantothenate [extracellular space] → Sodium [cytosol] + (R)-Pantothenate [cytosol]. Pantothenate sodium symporter, encoded by 743710.3.2873.peg or 743710.3.3205_1.peg.
- Diphosphate [cytosol] → Diphosphate [extracellular space]. Diphosphate exporter, encoded by g.3133.peg.1425.
- Sodium [extracellular space] + L-proline [extracellular space] → Sodium [cytosol] + L-proline [cytosol]. Na+/Proline-L Symporter, encoded by g.3133.peg.2363 or g.3133.peg.2687.
- ATP [cytosol] + H2O [cytosol] + Pyridoxamine [extracellular space] → ADP [cytosol] + H+ [cytosol] + phosphate [cytosol] + Pyridoxamine [cytosol]. Pyridoxamine transport via ECF transporter, no gene assigned.
- ATP [cytosol] + H2O [cytosol] + Pyridoxine [extracellular space] → ADP [cytosol] + H+ [cytosol] + phosphate [cytosol] + Pyridoxine [cytosol]. Pyridoxine transport via ECF transporter, no gene assigned.
- ATP [cytosol] + H2O [cytosol] + Pyridoxal [extracellular space] → ADP [cytosol] + H+ [cytosol] + phosphate [cytosol] + Pyridoxal [cytosol]. Pyridoxal transport via ECF transporter, no gene assigned.
- H+ [extracellular space] + Riboflavin [extracellular space] ⇌ H+ [cytosol] + Riboflavin [cytosol]. riboflavin transport in via proton symport reversible, encoded by g.3133.peg.1837.
- ATP [cytosol] + H2O [cytosol] + Riboflavin [extracellular space] → ADP [cytosol] + H+ [cytosol] + phosphate [cytosol] + Riboflavin [cytosol]. Riboflavin Transport (ATP Dependent), encoded by 743710.3.1930.peg.
- Phosphoenolpyruvate [cytosol] + Salicin [extracellular space] → Pyruvate [cytosol] + Salicin 6-phosphate [cytosol]. salicin transport via PEP:Pyr PTS, encoded by g.3133.peg.1555 and g.3133.peg.860 and g.3133.peg.1678 and g.3133.peg.860 and g.3133.peg.860.
- L-Sorbitol (iMM904) [extracellular space] ⇌ L-Sorbitol (iMM904) [cytosol]. L-sorbitol transport via passive diffusion, encoded by g.3133.peg.2518.
- Phosphoenolpyruvate [cytosol] + D-glucitol [extracellular space] → Pyruvate [cytosol] + D-Sorbitol 6-phosphate [cytosol]. D sorbitol transport via PEPPyr PTS, encoded by g.3133.peg.1555 and g.3133.peg.1678 and unknown genes.
- H+ [extracellular space] + D-glucitol [extracellular space] ⇌ H+ [cytosol] + D-glucitol [cytosol]. D sorbitol transport in via proton symport, encoded by g.3133.peg.2518.
- H+ [extracellular space] + L-serine [extracellular space] ⇌ H+ [cytosol] + L-serine [cytosol]. L-serine reversible transport via proton symport, encoded by g.3133.peg.3684 or g.3133.peg.360.
- H+ [extracellular space] + sulfate [extracellular space] ⇌ H+ [cytosol] + sulfate [cytosol]. sulfate transport in via proton symport, encoded by g.3133.peg.1326 or (g.3133.peg.3773 or g.3133.peg.2482).
- ATP [cytosol] + H2O [cytosol] + Stachyose [extracellular space] → ADP [cytosol] + H+ [cytosol] + phosphate [cytosol] + Stachyose [cytosol]. stachyose transport via ABC system (import), no gene assigned.
- H+ [extracellular space] + Succinate [extracellular space] ⇌ H+ [cytosol] + Succinate [cytosol]. succinate transport via proton symport, no gene assigned.
- Phosphoenolpyruvate [cytosol] + Sucrose [extracellular space] → Pyruvate [cytosol] + Sucrose 6-phosphate [cytosol]. sucrose transport via PEP:Pyr PTS (EC 2.7.1.69), encoded by g.3133.peg.1678 and (g.3133.peg.4103 or g.3133.peg.4193) and (g.3133.peg.4193 or g.3133.peg.4103) and g.3133.peg.1555.
- ATP [cytosol] + H2O [cytosol] + sulfoacetate [extracellular space] → ADP [cytosol] + H+ [cytosol] + phosphate [cytosol] + sulfoacetate [cytosol]. sulfoacetate transport via ABC system, encoded by g.3133.peg.3814 and g.3133.peg.3296 and g.3133.peg.3676.
- ATP [cytosol] + H2O [cytosol] + Taurine [extracellular space] → ADP [cytosol] + H+ [cytosol] + phosphate [cytosol] + Taurine [cytosol]. taurine transport via ABC system (EC 3.6.3.36), encoded by g.3133.peg.3814 and g.3133.peg.3296 and g.3133.peg.3676.
- H+ [extracellular space] + Thymidine [extracellular space] ⇌ H+ [cytosol] + Thymidine [cytosol]. Thymidine Transport in via Proton Symport Reversible, encoded by g.3133.peg.1590 or g.3133.peg.724 or g.3133.peg.892.
- ATP [cytosol] + H2O [cytosol] + Thiamin [extracellular space] → ADP [cytosol] + H+ [cytosol] + phosphate [cytosol] + Thiamin [cytosol]. thiamine transport via ABC system, encoded by 743710.3.3704_24.peg or 743710.3.3705_25.peg.
- H+ [cytosol] + Thiamin [extracellular space] ⇌ H+ [extracellular space] + Thiamin [cytosol]. Thiamine Transport in via Proton Antiport, encoded by g.3133.peg.392 or g.3133.peg.4060.
- Phosphoenolpyruvate [cytosol] + Trehalose [extracellular space] → Pyruvate [cytosol] + alpha,alpha-Trehalose 6-phosphate [cytosol]. trehalose transport via PEP:Pyr PTS (EC 2.7.1.69), encoded by g.3133.peg.3981 and g.3133.peg.1678 and g.3133.peg.1555 and g.3133.peg.3981.
- H+ [extracellular space] + L-tryptophan [extracellular space] ⇌ H+ [cytosol] + L-tryptophan [cytosol]. L-tryptophan reversible transport via proton symport, encoded by 743710.3.3423_18.peg.
- H+ [extracellular space] + uracil [extracellular space] → H+ [cytosol] + uracil [cytosol]. uracil transport in via proton symport, encoded by (g.3133.peg.392 or g.3133.peg.4060) or g.3133.peg.1189.
- H+ [extracellular space] + Uridine [extracellular space] ⇌ H+ [cytosol] + Uridine [cytosol]. Uridine Transport in via Proton Symport Reversible, encoded by g.3133.peg.892 or g.3133.peg.724 or g.3133.peg.1590.
- H+ [extracellular space] + L-valine [extracellular space] ⇌ H+ [cytosol] + L-valine [cytosol]. L-valine reversible transport via proton symport, encoded by g.3133.peg.3135.
- Sodium [extracellular space] + L-valine [extracellular space] → Sodium [cytosol] + L-valine [cytosol]. L-Valine Transport in via Sodium Symport, encoded by 743710.3.3823_27.peg.
- H+ [extracellular space] + Xanthine [extracellular space] → H+ [cytosol] + Xanthine [cytosol]. xanthine transport in via proton symport, encoded by 743710.3.2035.peg.
- ATP [cytosol] + H2O [cytosol] + aldehydo-D-xylose [extracellular space] → ADP [cytosol] + H+ [cytosol] + phosphate [cytosol] + aldehydo-D-xylose [cytosol]. D-xylose transport via ABC system, no gene assigned.
- aldehydo-D-xylose [extracellular space] ⇌ aldehydo-D-xylose [cytosol]. D-Xylose Reversible Transport, encoded by g.3133.peg.3940.
- ATP [cytosol] + H2O [cytosol] + Zinc [extracellular space] → ADP [cytosol] + H+ [cytosol] + phosphate [cytosol] + Zinc [cytosol]. zinc transport via ABC system (EC 3.6.3.5), encoded by unknown gene and g.3133.peg.2688 and g.3133.peg.2367.
- L-glutamate [extracellular space] + Sodium [extracellular space] → L-glutamate [cytosol] + Sodium [cytosol]. Major Facilitator (Mfs) Tcdb:2.A.18.6.3, encoded by g.3133.peg.2201.
- Chloride [extracellular space] ⇌ Chloride [cytosol]. Major Facilitator(MFS) TCDB:2.A.1.14.6, no gene assigned.
- 7-Aminoclonazepam [extracellular space] ⇌ 7-Aminoclonazepam [cytosol]. 7-Aminoclonazepam transport, reversible, hypothetical reaction, no gene assigned.
- 7-Amino Nitrozepam [extracellular space] ⇌ 7-Amino Nitrozepam [cytosol]. 7-Amino Nitrozepam transport, reversible, hypothetical reaction, no gene assigned.
- Chloramphenicol [extracellular space] ⇌ Chloramphenicol [cytosol]. Chloramphenicol transport, reversible, hypothetical reaction, no gene assigned.
- Clonazepam [extracellular space] ⇌ Clonazepam [cytosol]. Clonazepam transport, reversible, hypothetical reaction, no gene assigned.
- Nitrosochloramphenicol [extracellular space] ⇌ Nitrosochloramphenicol [cytosol]. Nitrosochloramphenicol transport, reversible, hypothetical reaction, no gene assigned.
- Nitrazepam, Benzalin, Neozepam [extracellular space] ⇌ Nitrazepam, Benzalin, Neozepam [cytosol]. Nitrazepam transport, reversible, hypothetical reaction, no gene assigned.
- Citrate [extracellular space] + H+ [extracellular space] + magnesium [extracellular space] → Citrate [cytosol] + H+ [cytosol] + magnesium [cytosol]. Citrate-Mg2+:H+ symporter, irreversible, encoded by g.3133.peg.3735.
- magnesium [cytosol] ⇌ magnesium [extracellular space]. magnesium transport in/out via permease (no H+), encoded by g.3133.peg.1472 or g.3133.peg.3432.
- H+ [extracellular space] + Isocitrate [extracellular space] + magnesium [extracellular space] → H+ [cytosol] + Isocitrate [cytosol] + magnesium [cytosol]. isocitrate transport in via Mg complex, encoded by g.3133.peg.3735.
- ATP [cytosol] + H2O [cytosol] + magnesium [extracellular space] → ADP [cytosol] + H+ [cytosol] + magnesium [cytosol] + phosphate [cytosol]. magnesium transport via ABC system (EC 3.6.3.2), no gene assigned.
- ATP [cytosol] + Cu2+ [extracellular space] + H2O [cytosol] → ADP [cytosol] + Cu2+ [cytosol] + H+ [cytosol] + phosphate [cytosol]. Copper transport via ABC system (EC 3.6.3.4), encoded by g.3133.peg.1557 or g.3133.peg.2167 or g.3133.peg.2006.
- ATP [cytosol] + Cu2+ [cytosol] + H2O [cytosol] → ADP [cytosol] + Cu2+ [extracellular space] + H+ [cytosol] + phosphate [cytosol]. Copper export via ATPase (EC 3.6.3, 3.6.3.4), encoded by g.3133.peg.2167 or g.3133.peg.2006 or g.3133.peg.1557.
- L-histidine [cytosol] ⇌ L-histidine [extracellular space]. Transport of L-Histidine by Y+ Transporter, encoded by 743710.3.1206_16.peg.
- H+ [extracellular space] + L-histidine [extracellular space] → H+ [cytosol] + L-histidine [cytosol]. L histidine transport in via proton symport, no gene assigned.
- potassium [extracellular space] ⇌ potassium [cytosol]. potassium transport via uniport reversible (facilitated diffusion), no gene assigned.
- H+ [extracellular space] + potassium [cytosol] → H+ [cytosol] + potassium [extracellular space]. potassium proton antiporter irreversible, encoded by g.3133.peg.454 or g.3133.peg.1030 or (g.3133.peg.1309 or g.3133.peg.316 or g.3133.peg.284).
- 2 H+ [extracellular space] + L-lactate [cytosol] + L-malate [extracellular space] + Sodium [cytosol] ⇌ 2 H+ [cytosol] + L-lactate [extracellular space] + L-malate [cytosol] + Sodium [extracellular space]. malate-H+/na1[c]-lactate antiporter, encoded by g.3133.peg.2827 or g.3133.peg.148 or g.3133.peg.958.
- H+ [extracellular space] + L-lactate [extracellular space] → H+ [cytosol] + L-lactate [cytosol]. L-lactate reversible transport in via proton symport irreversible, encoded by g.3133.peg.3087 or g.3133.peg.2102.
- H+ [cytosol] + D-lactate [extracellular space] + L-malate [cytosol] + Sodium [extracellular space] ⇌ H+ [extracellular space] + D-lactate [cytosol] + L-malate [extracellular space] + Sodium [cytosol]. Na+ lactate / malate H+ antiporter, encoded by g.3133.peg.958 or g.3133.peg.148 or g.3133.peg.2827.
- L-malate [extracellular space] + Sodium [extracellular space] ⇌ L-malate [cytosol] + Sodium [cytosol]. na1[c]/malate symporter, encoded by (g.3133.peg.148 or g.3133.peg.958 or g.3133.peg.2827) or g.3133.peg.2555.
- H+ [extracellular space] + L-malate [extracellular space] → H+ [cytosol] + L-malate [cytosol]. L malate transport in via proton symport, encoded by g.3133.peg.2872 or g.3133.peg.2555.
- H+ [extracellular space] + Propionate [extracellular space] → H+ [cytosol] + Propionate [cytosol]. propionate transport in via proton symport irreversible, no gene assigned.
- H+ [cytosol] + Propionate [cytosol] ⇌ H+ [extracellular space] + Propionate [extracellular space]. Propionate transport via proton symport reversible, no gene assigned.
- ATP [cytosol] + H2O [cytosol] + D-ribose [cytosol] → ADP [cytosol] + H+ [cytosol] + phosphate [cytosol] + D-ribose [extracellular space]. D-ribose transport out via ABC system, encoded by g.3133.peg.4276 and g.3133.peg.4170 and g.3133.peg.4024 and g.3133.peg.4057.
- ATP [cytosol] + H2O [cytosol] + D-ribose [extracellular space] → ADP [cytosol] + H+ [cytosol] + phosphate [cytosol] + D-ribose [cytosol]. D-ribose transport via ABC system (EC 3.6.3.17), encoded by g.3133.peg.4024 and g.3133.peg.4057 and g.3133.peg.4170 and g.3133.peg.4276.